Cardiolipin Biosynthesis CL(i-13:0/i-24:0/i-24:0/a-25:0) (SMP0060817, PW061767)

Organism: Homo sapiens
Category: Disease

Reactions:
1. NADH + Dihydroxyacetone phosphate + Hydrogen Ion => NAD + Glycerol 3-phosphate; catalyst: Glycerol-3-phosphate dehydrogenase [NAD(+)], cytoplasmic (GPD1)
2. Isotridecanoyl-CoA + Glycerol 3-phosphate => Coenzyme A + LPA(i-13:0/0:0); catalyst: Glycerol-3-phosphate acyltransferase 1, mitochondrial (GPAM)
3. Isotetracosanoyl-CoA + LPA(i-13:0/0:0) => Coenzyme A + PA(i-13:0/i-24:0); catalyst: 1-acyl-sn-glycerol-3-phosphate acyltransferase epsilon (AGPAT5)
4. Cytidine triphosphate + PA(i-13:0/i-24:0) => CDP-DG(i-13:0/i-24:0) + Pyrophosphate; catalyst: Phosphatidate cytidylyltransferase 2 (CDS2); EC 2.7.7.41
5. CDP-DG(i-13:0/i-24:0) + Glycerol 3-phosphate => Cytidine monophosphate + PGP(i-13:0/i-24:0); catalyst: CDP-diacylglycerol--glycerol-3-phosphate 3-phosphatidyltransferase, mitochondrial (PGS1); EC 2.7.8.5
6. Water + PGP(i-13:0/i-24:0) => PG(i-13:0/i-24:0) + Phosphate; catalyst: Phosphatidylglycerophosphatase and protein-tyrosine phosphatase 1 (PTPMT1)
7. CDP-DG(i-24:0/a-25:0) + PG(i-13:0/i-24:0) => Cytidine monophosphate + CL(i-13:0/i-24:0/i-24:0/a-25:0); catalyst: Cardiolipin synthase (CRLS1)

Linked pathways:
Glycolysis via Dihydroxyacetone phosphate

Proteins:
Phosphatidate cytidylyltransferase 2 (CDS2, O95674); Cardiolipin synthase (CRLS1, Q9UJA2); CDP-diacylglycerol--glycerol-3-phosphate 3-phosphatidyltransferase, mitochondrial (PGS1, Q32NB8); Glycerol-3-phosphate acyltransferase 1, mitochondrial (GPAM, Q9HCL2); Glycerol-3-phosphate dehydrogenase [NAD(+)], cytoplasmic (GPD1, P21695); Phosphatidylglycerophosphatase and protein-tyrosine phosphatase 1 (PTPMT1, Q8WUK0); 1-acyl-sn-glycerol-3-phosphate acyltransferase epsilon (AGPAT5, Q9NUQ2)

Metabolites:
CDP-DG(i-13:0/i-24:0); CDP-DG(i-24:0/a-25:0); CL(i-13:0/i-24:0/i-24:0/a-25:0); Coenzyme A; Cytidine monophosphate; Cytidine triphosphate; Dihydroxyacetone phosphate; Glycerol 3-phosphate; Hydrogen Ion; Isotetracosanoyl-CoA; Isotridecanoyl-CoA; LPA(i-13:0/0:0); NAD; NADH; PA(i-13:0/i-24:0); PG(i-13:0/i-24:0); PGP(i-13:0/i-24:0); Phosphate; Pyrophosphate; Water

Summary:
Cardiolipin (CL) is an important component of the inner mitochondrial membrane where it constitutes about 20% of the total lipid composition. It is essential for the optimal function of numerous enzymes that are involved in mitochondrial energy metabolism. (Wikipedia) Cardiolipin biosynthesis occurs mainly in the mitochondria, but there also exists an alternative synthesis route for CDP-diacylglycerol that takes place in the endoplasmic reticulum. This second route may supplement this pathway. All membrane-localized enzymes are coloured dark green in the image. First, dihydroxyacetone phosphate (or glycerone phosphate) from glycolysis is used by the cytosolic enzyme glycerol-3-phosphate dehydrogenase [NAD(+)] to synthesize sn-glycerol 3-phosphate. Second, the mitochondrial outer membrane enzyme glycerol-3-phosphate acyltransferase esterifies an acyl-group to the sn-1 position of sn-glycerol 3-phosphate to form 1-acyl-sn-glycerol 3-phosphate (lysophosphatidic acid or LPA). Third, the enzyme 1-acyl-sn-glycerol-3-phosphate acyltransferase converts LPA into phosphatidic acid (PA or 1,2-diacyl-sn-glycerol 3-phosphate) by esterifying an acyl-group to the sn-2 position of the glycerol backbone. PA is then transferred to the inner mitochondrial membrane to continue cardiolipin synthesis. Fourth, magnesium-dependent phosphatidate cytidylyltransferase catalyzes the conversion of PA into CDP-diacylglycerol. Fifth, CDP-diacylglycerol--glycerol-3-phosphate 3-phosphatidyltransferase synthesizes phosphatidylglycerophosphate (PGP). Sixth, phosphatidylglycerophosphatase and protein-tyrosine phosphatase dephosphorylates PGP to form phosphatidylglycerol (PG). Last, cardiolipin synthase catalyzes the synthesis of cardiolipin by transferring a phosphatidyl group from a second CDP-diacylglycerol to PG. It requires a divalent metal cation cofactor. Newly synthesized cardiolipins undergo remodeling, a process carried out by the enzyme tafazzin. A mutated tafazzin gene disrupts this post-synthetic remodeling and causes Barth syndrome (BTHS), an X-linked human disease (PMID: 16973164). BTHS patients seem to lack acyl specificity and consequently, many potential cardiolipin species can exist (PMID: 16226238).

References:
PMID 16678169, PMID 21173190, PMID 22409430, PMID 18238778, PMID 16460752, PMID 24549054, PMID 7772607, PMID 14702039, PMID 17974005